Asparagine Biosynthesis (PW684799)

Organism: Pseudomonas oleovorans MOIL14HWK12
Category: Metabolic
Propagated by homology from PW000813

Summary
Asparagine is an amino acid used in protein synthesis, specifically the biosynthesis of glycoproteins. In E.coli, L-asparagine can be synthesized from L-aspartic acid by either utilizing asparagine synthetase B with L-glutamine or ammonia. Both reactions are driven by ATP however the reaction with ammonia utilizes both asparagine synthetase B and aspartate-ammonia ligase.